Vitamin B12 metabolism in Escherichia coli KTE120
Subsystem of AGORA2 Escherichia coli KTE120, a genome-scale metabolic model of Escherichia coli KTE120, version 2.01. It holds 20 reactions and 13 genes.

reaction | equation | compartment | EC | gene rule | PMID
ADCPS1: adenosylcobinamide-phosphate synthase | adenosyl-cobyric acid + 1-Aminopropan-2-ol + ATP => Adenosyl cobinamide + ADP + proton + hydrogenphosphate | cytosol | 6.3.1.10 | 1169379.3.1246.peg | -
ADOCBIK: Adenosyl cobinamide kinase | Adenosyl cobinamide + ATP => Adenosyl cobinamide phosphate + ADP + proton | cytosol | 2.7.1.156 | WII_RS03405 or (WP_000951855.1 or WII_RS12575) | -
ACBIPGT: Adenosyl cobinamide phosphate guanyltransferase | Adenosyl cobinamide phosphate + GTP + proton => Adenosine-GDP-cobinamide + Diphosphate | cytosol | 2.7.1.156 | 1169379.3.2290_35.peg | -
ADOCBLS: Adenosylcobalamin 5-phosphate synthase | Adenosine-GDP-cobinamide + N1-(alpha-D-ribosyl)-5,6-dimethylbenzimidazole => Adenosylcobalamin + GMP + proton | cytosol | 3.1.3.73 | 1169379.3.2289_37.peg | -
CBLAT: cob(I)alamin adenosyltransferase | ATP + Cob(I)alamin + proton <=> Adenosylcobalamin + triphosphate(5-) | cytosol | 2.5.1.17 | - | -
CBIAT: Cobinamide adenyltransferase | ATP + Cobinamide + proton <=> Adenosyl cobinamide + triphosphate(5-) | cytosol | 2.5.1.17 | WII_RS08160 | -
ADOCBIK2: Adenosyl cobinamide kinase (GTP) | Adenosyl cobinamide + GTP => Adenosyl cobinamide phosphate + GDP + proton | cytosol | 2.7.1.156 | WII_RS03405 or (WP_000951855.1 or WII_RS12575) | -
ADCPS2: adenosylcobinamide-phosphate synthase | adenosyl-cobyric acid + D-1-Aminopropan-2-ol O-phosphate + ATP => Adenosyl cobinamide phosphate + ADP + proton + hydrogenphosphate | cytosol | 6.3.1.10 | 1169379.3.1246.peg | -
CPC4MT: precorrin-4 C11-methyltransferase | S-Adenosyl-L-methionine + cobalt-precorrin 4 => S-Adenosyl-L-homocysteine + cobalt-precorrin 5 + proton | cytosol | 2.1.1.133 | - | -
P1CM: S adenosyl L methionine precorrin 1 C methyltransferase | S-Adenosyl-L-methionine + Precorrin 1 <=> S-Adenosyl-L-homocysteine + dihydrosirohydrochlorin | cytosol | - | WII_RS20040 | -
UPP3MT3: S adenosyl L methionine uroporphyrinogen III C methyltransferase | S-Adenosyl-L-methionine + Uroporphyrinogen III <=> S-Adenosyl-L-homocysteine + proton + Precorrin 1 | cytosol | - | WII_RS20040 | -
SHCHD2: sirohydrochlorin dehydrogenase (NAD) | dihydrosirohydrochlorin + Nicotinamide adenine dinucleotide => proton + Nicotinamide adenine dinucleotide - reduced + sirohydrochlorin | cytosol | 1.3.1.76, 2.1.1.107 | 1169379.3.3808_1.peg or 1169379.3.3808_1.peg | -
SHCHF: sirohydrochlorin ferrochelatase | Fe2+ + sirohydrochlorin => 3 proton + Siroheme | cytosol | 2.1.1.107, 1.3.1.76, 4.99.1.4 | WII_RS20040 | -
CPC5MT: precorrin-5 C1-methyltransferase | S-Adenosyl-L-methionine + cobalt-precorrin 5 + Water => Acetaldehyde + S-Adenosyl-L-homocysteine + cobalt-precorrin 6 + proton | cytosol | 2.1.1.- | - | -
CPPPGO2: Oxygen Independent coproporphyrinogen-III oxidase | 2 S-Adenosyl-L-methionine + Coproporphyrinogen III => 2 Carbon dioxide + 2 5-Deoxyadenosine + 2 L-methionine + Protoporphyrinogen IX | cytosol | 1.3.99.22 | WII_RS17520 | -
PPPGO3: protoporphyrinogen oxidase (anaerobic) | 3 Fumarate + Protoporphyrinogen IX => Protoporphyrin + 3 Succinate | cytosol | 1.3.3.4 | WII_RS17605 | -
CYRDAR: cob(II)yrinic acid a,c-diamide reductase | 2 Cob(II)yrinate a,c diamide + Nicotinamide adenine dinucleotide - reduced => 2 Cob(I)yrinate a,c diamide + proton + Nicotinamide adenine dinucleotide | cytosol | 1.16.8.1 | - | -
CYRDAAT: cob(I)yrinic acid a,c-diamide adenosyltransferase | ATP + Cob(I)yrinate a,c diamide + proton => Adenosyl cobyrinate diamide + triphosphate(5-) | cytosol | 2.5.1.17 | 1169379.3.1401_31.peg | -
LTHRK: L threonine kinase | ATP + L-threonine => ADP + proton + L-Threonine O-3-phosphate | cytosol | 2.7.1.177 | - | -
RZ5PP: alpha-ribazole 5-phosphate phosphatase | N1-(5-Phospho-alpha-D-ribosyl)-5,6-dimethylbenzimidazole + Water => hydrogenphosphate + N1-(alpha-D-ribosyl)-5,6-dimethylbenzimidazole | cytosol | 3.1.3.- | WII_RS11460 | -

Genes: 1169379.3.2290_35.peg, 1169379.3.1246.peg, WII_RS03405, WP_000951855.1, WII_RS12575, 1169379.3.2289_37.peg, WII_RS08160, WII_RS17520, 1169379.3.1401_31.peg, WII_RS20040, WII_RS17605, WII_RS11460, 1169379.3.3808_1.peg